# Cardiolipin Biosynthesis CL(14:0/a-15:0/a-17:0/20:0) (SMP0221706)

Organism: Homo sapiens
Category: Metabolic

## Description
Cardiolipin (CL) is an important component of the inner mitochondrial membrane where it constitutes about 20% of the total lipid composition. It is essential for the optimal function of numerous enzymes that are involved in mitochondrial energy metabolism (Wikipedia). Cardiolipin biosynthesis occurs mainly in the mitochondria, but there also exists an alternative synthesis route for CDP-diacylglycerol that takes place in the endoplasmic reticulum. This second route may supplement this pathway. All membrane-localized enzymes are coloured dark green in the image. First, dihydroxyacetone phosphate (or glycerone phosphate) from glycolysis is used by the cytosolic enzyme glycerol-3-phosphate dehydrogenase [NAD(+)] to synthesize sn-glycerol 3-phosphate. Second, the mitochondrial outer membrane enzyme glycerol-3-phosphate acyltransferase esterifies an acyl-group to the sn-1 position of sn-glycerol 3-phosphate to form 1-acyl-sn-glycerol 3-phosphate (lysophosphatidic acid or LPA). Third, the enzyme 1-acyl-sn-glycerol-3-phosphate acyltransferase converts LPA into phosphatidic acid (PA or 1,2-diacyl-sn-glycerol 3-phosphate) by esterifying an acyl-group to the sn-2 position of the glycerol backbone. PA is then transferred to the inner mitochondrial membrane to continue cardiolipin synthesis. Fourth, magnesium-dependent phosphatidate cytidylyltransferase catalyzes the conversion of PA into CDP-diacylglycerol. Fifth, CDP-diacylglycerol--glycerol-3-phosphate 3-phosphatidyltransferase synthesizes phosphatidylglycerophosphate (PGP). Sixth, phosphatidylglycerophosphatase and protein-tyrosine phosphatase dephosphorylates PGP to form phosphatidylglycerol (PG). Last, cardiolipin synthase catalyzes the synthesis of cardiolipin by transferring a phosphatidyl group from a second CDP-diacylglycerol to PG. It requires a divalent metal cation cofactor.

## Proteins
Glycerol-3-phosphate dehydrogenase [NAD(+)], cytoplasmic (GPD1, P21695); 1-Acyl-sn-glycerol-3-phosphate acyltransferase epsilon (AGPAT5, Q9NUQ2); Phosphatidate cytidylyltransferase 2 (CDS2, O95674); CDP-diacylglycerol--glycerol-3-phosphate 3-phosphatidyltransferase, mitochondrial (PGS1, Q32NB8); Phosphatidylglycerophosphatase and protein-tyrosine phosphatase 1 (PTPMT1, Q8WUK0); Cardiolipin synthase (CRLS1, Q9UJA2); Glycerol-3-phosphate acyltransferase

## Genes in the diagram
GPAM

## Metabolites
CDP-DG(14:0/18:1(9Z)); Coenzyme A; Cytidine monophosphate; Cytidine triphosphate; Dihydroxyacetone phosphate; Glycerol 3-phosphate; Hydrogen Ion; LysoPA(14:0/0:0); NAD; NADH; Oleoyl-CoA; PA(14:0/18:1(9Z)); PG(16:0/16:0); PGP(14:0/18:1(9Z)); Phosphate; Pyrophosphate; Tetradecanoyl-CoA ; Water

## Reactions among these elements
1. Dihydroxyacetone phosphate + NADH => Glycerol 3-phosphate + NAD; catalysed by Glycerol-3-phosphate dehydrogenase [NAD(+)], cytoplasmic (GPD1)
2. CDP-DG(14:0/18:1(9Z)) + Glycerol 3-phosphate => PGP(14:0/18:1(9Z)) + Cytidine monophosphate; catalysed by CDP-diacylglycerol--glycerol-3-phosphate 3-phosphatidyltransferase, mitochondrial
3. Tetradecanoyl-CoA  + Glycerol 3-phosphate => Coenzyme A + LysoPA(14:0/0:0); catalysed by Glycerol-3-phosphate acyltransferase (GPAM), glycerol-3-phosphate acyltransferase
4. LysoPA(14:0/0:0) + Oleoyl-CoA => Coenzyme A + PA(14:0/18:1(9Z)); catalysed by 1-Acyl-sn-glycerol-3-phosphate acyltransferase epsilon

## References
PMID 16678169, PMID 21173190, PMID 22409430, PMID 18238778, PMID 16460752, PMID 24549054, PMID 7772607, PMID 14702039, PMID 17974005